A KEGG organism pathway
Organism: Algimonas porphyrae (Prokaryotes > Bacteria > Alphaproteobacteria > Algimonas)
Genes are placed on KEGG's reference pathway by orthology. The organism may not use every step.
Only part of this genome's gene assignments is listed here. (part 2 of 2)

[Further reactions]
L-Methionine <=> S-Adenosyl-L-methionine. Orthophosphate + Diphosphate + S-Adenosyl-L-methionine <=> ATP + L-Methionine + H2O (R00177, EC 2.5.1.6). Catalysed by S-adenosylmethionine synthetase: metK (AB6B39_05915).
O-Phospho-L-homoserine <=> L-Threonine. O-Phospho-L-homoserine + H2O <=> L-Threonine + Orthophosphate (R01466, EC 4.2.3.1). Catalysed by threonine synthase: thrC (AB6B39_09360).
L-Glutamate + L-Cysteine => gamma-L-Glutamyl-L-cysteine. ATP + L-Glutamate + L-Cysteine <=> ADP + Orthophosphate + gamma-L-Glutamyl-L-cysteine (R00894, EC 6.3.2.2). Catalysed by glutamate---cysteine ligase: AB6B39_11515.
trans,trans-Farnesyl diphosphate <=> di-trans,poly-cis-Undecaprenyl diphosphate. trans,trans-Farnesyl diphosphate + 8 Isopentenyl diphosphate <=> di-trans,poly-cis-Undecaprenyl diphosphate + 8 Diphosphate (R06447, EC 2.5.1.31). Catalysed by undecaprenyl diphosphate synthase: uppS (AB6B39_10230).
Acyl-carrier protein + Malonyl-CoA <=> Malonyl-[acyl-carrier protein]. Malonyl-CoA + Acyl-carrier protein <=> CoA + Malonyl-[acyl-carrier protein] (R01626, EC 2.3.1.39). Catalysed by [acyl-carrier-protein] S-malonyltransferase: fabD (AB6B39_12110).
Acetyl-CoA <=> Malonyl-CoA. ATP + Acetyl-CoA + HCO3- <=> ADP + Orthophosphate + Malonyl-CoA (R00742, EC 6.4.1.2). Catalysed by acetyl-CoA carboxylase, biotin carboxylase subunit: accC (AB6B39_10140); acetyl-CoA carboxylase biotin carboxyl carrier protein: accB (AB6B39_10135).
Acetate <=> Acetyl-CoA. ATP + Acetate + CoA <=> AMP + Diphosphate + Acetyl-CoA (R00235, EC 6.2.1.1). Catalysed by acetyl-CoA synthetase: acs (AB6B39_04900).
cis-beta-D-Glucosyl-2-hydroxycinnamate <=> cis-2-Hydroxycinnamate. cis-beta-D-Glucosyl-2-hydroxycinnamate + H2O <=> cis-2-Hydroxycinnamate + D-Glucose (R04998, EC 3.2.1.21). Catalysed by beta-glucosidase: AB6B39_05135.
Malonyl-CoA <=> Dodecanoyl-[acyl-carrier protein]. Malonyl-CoA + Acetyl-CoA <=> Dodecanoyl-[acyl-carrier protein] (R11671). Catalysed by [acyl-carrier-protein] S-malonyltransferase: fabD.
Pyruvate <=> Phosphoenolpyruvate. ATP + Pyruvate <=> ADP + Phosphoenolpyruvate (R00200, EC 2.7.1.40). Catalysed by pyruvate kinase: pyk (AB6B39_13740).
Pyruvate <=> Acetyl-CoA. Pyruvate + CoA + NAD+ <=> Acetyl-CoA + CO2 + NADH + H+ (R00209, EC 1.2.1.104). Catalysed by pyruvate dehydrogenase E1 component subunit alpha: pdhA (AB6B39_07885); dihydrolipoyl dehydrogenase: lpdA.
Sinapyl alcohol <=> Syringyl lignin (R03919, EC 1.11.1.21). Catalysed by catalase-peroxidase: katG (AB6B39_04195).
Dopamine <=> 3,4-Dihydroxyphenylacetaldehyde. Dopamine + H2O + Oxygen <=> 3,4-Dihydroxyphenylacetaldehyde + Ammonia + Hydrogen peroxide (R04300, EC 1.4.3.4). Catalysed by monoamine oxidase: AB6B39_10780.
Coniferyl alcohol <=> Guaiacyl lignin (R02596, EC 1.11.1.21). Catalysed by catalase-peroxidase: katG.
4-Coumaryl alcohol <=> p-Hydroxyphenyl lignin (R04007, EC 1.11.1.21). Catalysed by catalase-peroxidase: katG.
Dimethylallyl diphosphate <=> tRNA containing 6-isopentenyladenosine. Dimethylallyl diphosphate + tRNA adenine <=> Diphosphate + tRNA containing 6-isopentenyladenosine (R01122, EC 2.5.1.75). Catalysed by tRNA dimethylallyltransferase: miaA (AB6B39_08280).
Dimethylallyl diphosphate <=> 1-Hydroxy-2-methyl-2-butenyl 4-diphosphate. Dimethylallyl diphosphate + 2 Oxidized ferredoxin + H2O <=> 1-Hydroxy-2-methyl-2-butenyl 4-diphosphate + 2 Reduced ferredoxin + 2 H+ (R08210, EC 1.17.7.4). Catalysed by 4-hydroxy-3-methylbut-2-en-1-yl diphosphate reductase: ispH.
Diacetyl <=> (S)-Acetoin. Diacetyl + NADH + H+ <=> (S)-Acetoin + NAD+ (R09078, EC 1.1.1.304). Catalysed by meso-butanediol dehydrogenase / (S,S)-butanediol dehydrogenase / diacetyl reductase: AB6B39_11600.
2-Oxoglutarate <=> Succinyl-CoA. 2-Oxoglutarate + CoA + NAD+ <=> Succinyl-CoA + CO2 + NADH + H+ (R08549, EC 1.2.1.105). Catalysed by dihydrolipoyl dehydrogenase: lpdA; 2-oxoglutarate dehydrogenase E2 component (dihydrolipoamide succinyltransferase): odhB (AB6B39_13470).
L-Glutamate <=> 2-Oxoglutarate. 2 L-Glutamate + NADP+ <=> L-Glutamine + 2-Oxoglutarate + NADPH + H+ (R00114, EC 1.4.1.13). Catalysed by glutamate synthase (NADPH) large chain: gltB (AB6B39_13640).
L-Glutamate <=> L-Glutamyl 5-phosphate. ATP + L-Glutamate <=> ADP + L-Glutamyl 5-phosphate (R00239, EC 2.7.2.11). Catalysed by glutamate 5-kinase: proB (AB6B39_08520).
N-Acetyl-L-glutamate <=> N-Acetyl-L-glutamate 5-phosphate. ATP + N-Acetyl-L-glutamate <=> ADP + N-Acetyl-L-glutamate 5-phosphate (R02649, EC 2.7.2.8). Catalysed by acetylglutamate kinase: argB (AB6B39_03675).
Uroporphyrinogen I <=> Coproporphyrinogen I. Uroporphyrinogen I <=> Coproporphyrinogen I + 4 CO2 (R04972, EC 4.1.1.37). Catalysed by uroporphyrinogen decarboxylase: hemE.
Heme <=> Heme O. Heme + H2O + trans,trans-Farnesyl diphosphate <=> Heme O + Diphosphate (R07411, EC 2.5.1.141). Catalysed by heme o synthase: cyoE (AB6B39_00220).
3-Phospho-D-glycerate <=> 3-Phospho-D-glyceroyl phosphate. ATP + 3-Phospho-D-glycerate <=> ADP + 3-Phospho-D-glyceroyl phosphate (R01512, EC 2.7.2.3). Catalysed by phosphoglycerate kinase: pgk (AB6B39_02900).
3-Phospho-D-glycerate <=> 3-Phosphonooxypyruvate. 3-Phospho-D-glycerate + NAD+ <=> 3-Phosphonooxypyruvate + NADH + H+ (R01513, EC 1.1.1.95). Catalysed by D-3-phosphoglycerate dehydrogenase / 2-oxoglutarate reductase: serA (AB6B39_12370).
L-Serine <=> Pyruvate. L-Serine <=> Pyruvate + Ammonia (R00220, EC 4.3.1.19). Catalysed by threonine dehydratase: ilvA (AB6B39_14920).
L-Serine <=> O-Phospho-L-serine. O-Phospho-L-serine + H2O <=> L-Serine + Orthophosphate (R00582, EC 3.1.3.3). Catalysed by phosphoserine phosphatase: serB (AB6B39_08275).
L-Cystathionine <=> L-Homocysteine. L-Cystathionine + H2O <=> L-Homocysteine + Ammonia + Pyruvate (R01286, EC 4.4.1.13). Catalysed by cysteine-S-conjugate beta-lyase: metC (AB6B39_09300).
2-Oxo-5-methylthiopentanoic acid <=> Homomethionine. 2-Oxo-5-methylthiopentanoic acid + L-Amino acid <=> Homomethionine + 2-Oxo acid (R08622, EC 2.6.1.-). Catalysed by branched-chain amino acid aminotransferase: AB6B39_10425.
2-Phospho-D-glycerate <=> Phosphoenolpyruvate. 2-Phospho-D-glycerate <=> Phosphoenolpyruvate + H2O (R00658, EC 4.2.1.11). Catalysed by enolase 1/2/3: eno (AB6B39_07875).
2-Phospho-D-glycerate <=> 3-Phospho-D-glycerate (R01518, EC 5.4.2.11). Catalysed by 2,3-bisphosphoglycerate-dependent phosphoglycerate mutase: gpmA (AB6B39_13545).
Ammonia <=> L-Glutamine. L-Glutamine + H2O <=> L-Glutamate + Ammonia (R00256, EC 3.5.1.2, 6.3.5.5). Catalysed by carbamoyl-phosphate synthase large subunit: carB; carbamoyl-phosphate synthase small subunit: carA; phosphoribosylformylglycinamidine synthase subunit PurQ / glutaminase: purQ (AB6B39_11240).
L-Proline <=> (S)-1-Pyrroline-5-carboxylate. L-Proline + NAD+ <=> (S)-1-Pyrroline-5-carboxylate + NADH + H+ (R01248, EC 1.5.1.2). Catalysed by pyrroline-5-carboxylate reductase: proC (AB6B39_10410).
L-Proline <=> (S)-1-Pyrroline-5-carboxylate. L-Proline + NADP+ <=> (S)-1-Pyrroline-5-carboxylate + NADPH + H+ (R01251, EC 1.5.1.2). Catalysed by pyrroline-5-carboxylate reductase: proC.
L-Proline <=> (S)-1-Pyrroline-5-carboxylate. L-Proline + Quinone <=> (S)-1-Pyrroline-5-carboxylate + Hydroquinone (R01253, EC 1.5.5.2). Catalysed by RHH-type transcriptional regulator, proline utilization regulon repressor / proline dehydrogenase / delta 1-pyrroline-5-carboxylate dehydrogenase: putA (AB6B39_15060).
ATP + Glycerol <=> ADP + sn-Glycerol 3-phosphate (R00847, EC 2.7.1.30). Catalysed by glycerol kinase: glpK (AB6B39_03275).
ADP <=> ATP. ATP + NDP <=> ADP + Nucleoside triphosphate (R00331, EC 2.7.4.6). Catalysed by nucleoside-diphosphate kinase: ndk (AB6B39_13805).
N-Acetyl-L-glutamate 5-semialdehyde <=> N-Acetyl-L-glutamate 5-phosphate. N-Acetyl-L-glutamate 5-semialdehyde + Orthophosphate + NADP+ <=> N-Acetyl-L-glutamate 5-phosphate + NADPH + H+ (R03443, EC 1.2.1.38). Catalysed by N-acetyl-gamma-glutamyl-phosphate reductase: argC (AB6B39_09235).
sn-Glycerol 3-phosphate <=> 1-Acyl-sn-glycerol 3-phosphate. Acyl phosphate + sn-Glycerol 3-phosphate <=> 1-Acyl-sn-glycerol 3-phosphate + Orthophosphate (R12241, EC 2.3.1.275). Catalysed by acyl phosphate:glycerol-3-phosphate acyltransferase: plsY (AB6B39_05490).
D-Ribulose 5-phosphate <=> D-Xylulose 5-phosphate (R01529, EC 5.1.3.1). Catalysed by ribulose-phosphate 3-epimerase: rpe (AB6B39_00620).
2-Polyprenyl-6-methoxy-1,4-benzoquinone <=> 2-Polyprenyl-3-methyl-6-methoxy-1,4-benzoquinone. 2-Polyprenyl-6-methoxy-1,4-benzoquinone + S-Adenosyl-L-methionine <=> 2-Polyprenyl-3-methyl-6-methoxy-1,4-benzoquinone + S-Adenosyl-L-homocysteine (R08774). Catalysed by demethylmenaquinone methyltransferase / 2-methoxy-6-polyprenyl-1,4-benzoquinol methylase: ubiE.
D-Fructose 1,6-bisphosphate <=> Glycerone phosphate + D-Glyceraldehyde 3-phosphate (R01068, EC 4.1.2.13). Catalysed by fructose-bisphosphate aldolase, class I: AB6B39_02905.
D-Glyceraldehyde 3-phosphate <=> Glycerone phosphate (R01015, EC 5.3.1.1). Catalysed by triosephosphate isomerase (TIM): tpiA (AB6B39_08970).
D-Glyceraldehyde 3-phosphate <=> 3-Phospho-D-glyceroyl phosphate. D-Glyceraldehyde 3-phosphate + Orthophosphate + NAD+ <=> 3-Phospho-D-glyceroyl phosphate + NADH + H+ (R01061, EC 1.2.1.12). Catalysed by glyceraldehyde 3-phosphate dehydrogenase (phosphorylating): gap (AB6B39_02895), gap (AB6B39_06665).
D-Glyceraldehyde 3-phosphate + D-Fructose 6-phosphate <=> D-Erythrose 4-phosphate + D-Xylulose 5-phosphate. D-Fructose 6-phosphate + D-Glyceraldehyde 3-phosphate <=> D-Erythrose 4-phosphate + D-Xylulose 5-phosphate (R01067, EC 2.2.1.1). Catalysed by transketolase: tkt (AB6B39_09555).
D-Glyceraldehyde 3-phosphate + Sedoheptulose 7-phosphate <=> D-Xylulose 5-phosphate + D-Ribose 5-phosphate. Sedoheptulose 7-phosphate + D-Glyceraldehyde 3-phosphate <=> D-Ribose 5-phosphate + D-Xylulose 5-phosphate (R01641, EC 2.2.1.1). Catalysed by transketolase: tkt.
D-Ribose 5-phosphate <=> D-Ribulose 5-phosphate (R01056, EC 5.3.1.6). Catalysed by ribose 5-phosphate isomerase A: rpiA (AB6B39_09015).
D-Glyceraldehyde 3-phosphate + Sedoheptulose 7-phosphate <=> D-Erythrose 4-phosphate + D-Fructose 6-phosphate. Sedoheptulose 7-phosphate + D-Glyceraldehyde 3-phosphate <=> D-Erythrose 4-phosphate + D-Fructose 6-phosphate (R08575, EC 2.2.1.2). Catalysed by transaldolase: fsa (AB6B39_12010).
D-Fructose 6-phosphate <=> D-Fructose 1,6-bisphosphate. D-Fructose 1,6-bisphosphate + H2O <=> D-Fructose 6-phosphate + Orthophosphate (R00762, EC 3.1.3.11). Catalysed by fructose-1,6-bisphosphatase II / sedoheptulose-1,7-bisphosphatase: glpX (AB6B39_09250).
2-Oxoadipate <=> Glutaryl-CoA. 2-Oxoadipate + CoA + NAD+ <=> Glutaryl-CoA + CO2 + NADH + H+ (R01933, EC 1.2.1.-). Catalysed by dihydrolipoyl dehydrogenase: lpdA; 2-oxoglutarate dehydrogenase E2 component (dihydrolipoamide succinyltransferase): odhB.
Indole <=> L-Tryptophan. L-Serine + Indole <=> L-Tryptophan + H2O (R00674, EC 4.2.1.20). Catalysed by tryptophan synthase alpha chain: trpA.
Propanoyl-CoA <=> (S)-Methylmalonyl-CoA. ATP + Propanoyl-CoA + HCO3- <=> ADP + Orthophosphate + (S)-Methylmalonyl-CoA (R01859, EC 6.4.1.3). Catalysed by propionyl-CoA carboxylase beta subunit: AB6B39_00160.
(S)-Malate <=> Fumarate. (S)-Malate <=> Fumarate + H2O (R01082, EC 4.2.1.2). Catalysed by fumarate hydratase, class II: fumC (AB6B39_12420).
alpha-D-Glucose 6-phosphate <=> beta-D-Glucose 6-phosphate (R02739, EC 5.3.1.9). Catalysed by glucose-6-phosphate isomerase: pgi (AB6B39_15110).
beta-D-Glucose 6-phosphate <=> D-Glucono-1,5-lactone 6-phosphate. beta-D-Glucose 6-phosphate + NADP+ <=> D-Glucono-1,5-lactone 6-phosphate + NADPH + H+ (R02736, EC 1.1.1.363, 1.1.1.49). Catalysed by glucose-6-phosphate 1-dehydrogenase: zwf (AB6B39_08595).
D-Glucono-1,5-lactone 6-phosphate <=> 6-Phospho-D-gluconate. D-Glucono-1,5-lactone 6-phosphate + H2O <=> 6-Phospho-D-gluconate (R02035, EC 3.1.1.31). Catalysed by 6-phosphogluconolactonase: pgl (AB6B39_08600).
beta-D-Glucose 6-phosphate <=> D-Glucono-1,5-lactone 6-phosphate. beta-D-Glucose 6-phosphate + NAD+ <=> D-Glucono-1,5-lactone 6-phosphate + NADH + H+ (R10907, EC 1.1.1.363). Catalysed by glucose-6-phosphate 1-dehydrogenase: zwf.
alpha-D-Glucose 6-phosphate <=> beta-D-Fructose 6-phosphate (R02740, EC 5.3.1.9). Catalysed by glucose-6-phosphate isomerase: pgi.
alpha-D-Glucose 6-phosphate <=> D-Fructose 6-phosphate (R13199, EC 5.3.1.9). Catalysed by glucose-6-phosphate isomerase: pgi.
D-Glucose 6-phosphate <=> D-Fructose 6-phosphate (R00771, EC 5.3.1.9). Catalysed by glucose-6-phosphate isomerase: pgi.
Succinate <=> Succinyl-CoA. ATP + Succinate + CoA <=> ADP + Orthophosphate + Succinyl-CoA (R00405, EC 6.2.1.5). Catalysed by succinyl-CoA synthetase alpha subunit: sucD (AB6B39_13485); succinyl-CoA synthetase beta subunit: sucC (AB6B39_13510).
Succinate <=> Fumarate. Quinone + Succinate <=> Hydroquinone + Fumarate (R02164, EC 1.3.5.1). Catalysed by succinate dehydrogenase flavoprotein subunit: sdhA (AB6B39_14555); succinate dehydrogenase cytochrome b subunit: sdhC (AB6B39_14565).
L-Threonine <=> 2-Oxobutanoate. L-Threonine <=> 2-Oxobutanoate + Ammonia (R00996, EC 4.3.1.19). Catalysed by threonine dehydratase: ilvA.
Fe-coproporphyrin III <=> Coproporphyrin III. Fe-coproporphyrin III + 2 H+ <=> Coproporphyrin III + Fe2+ (R11329, EC 4.99.1.9). Catalysed by protoporphyrin/coproporphyrin ferrochelatase: hemH.
Aminofructose 6-phosphate <=> Iminoerythrose 4-phosphate. Aminofructose 6-phosphate + D-Ribose 5-phosphate <=> Iminoerythrose 4-phosphate + Sedoheptulose 7-phosphate (R06590, EC 2.2.1.1). Catalysed by transketolase: tkt.
IMP <=> 1-(5'-Phosphoribosyl)-5-formamido-4-imidazolecarboxamide. IMP + H2O <=> 1-(5'-Phosphoribosyl)-5-formamido-4-imidazolecarboxamide (R01127, EC 3.5.4.10). Catalysed by phosphoribosylaminoimidazolecarboxamide formyltransferase / IMP cyclohydrolase: purH (AB6B39_00605).
IMP <=> Xanthosine 5'-phosphate. IMP + NAD+ + H2O <=> Xanthosine 5'-phosphate + NADH + H+ (R01130, EC 1.1.1.205). Catalysed by IMP dehydrogenase: guaB (AB6B39_09530).
Xanthosine 5'-phosphate <=> Xanthosine. Xanthosine 5'-phosphate + H2O <=> Xanthosine + Orthophosphate (R02719, EC 3.1.3.5). Catalysed by 5'/3'-nucleotidase: surE (AB6B39_10910).
L-Asparagine <=> L-Aspartate. L-Asparagine + H2O <=> L-Aspartate + Ammonia (R00485, EC 3.5.1.1). Catalysed by L-asparaginase / beta-aspartyl-peptidase: AB6B39_05385, AB6B39_05840.
Sulfate <=> Adenylyl sulfate. ATP + Sulfate <=> Diphosphate + Adenylyl sulfate (R00529, EC 2.7.7.4). Catalysed by bifunctional enzyme CysN/CysC: cysN (AB6B39_14440); sulfate adenylyltransferase subunit 2: cysD (AB6B39_14435).
N-Acetylornithine <=> L-Ornithine. N-Acetylornithine + H2O <=> Acetate + L-Ornithine (R00669, EC 3.5.1.16). Catalysed by acetylornithine deacetylase: AB6B39_12385.
Ethanol <=> Acetaldehyde. Ethanol + NADP+ <=> Acetaldehyde + NADPH + H+ (R00746, EC 1.1.1.2). Catalysed by alcohol dehydrogenase (NADP+): AB6B39_00805.
5-Phosphoribosylamine <=> 5-Phospho-alpha-D-ribose 1-diphosphate. 5-Phosphoribosylamine + Diphosphate + L-Glutamate <=> L-Glutamine + 5-Phospho-alpha-D-ribose 1-diphosphate + H2O (R01072, EC 2.4.2.14). Catalysed by amidophosphoribosyltransferase: purF (AB6B39_11105).
L-Leucine <=> 4-Methyl-2-oxopentanoate. L-Leucine + 2-Oxoglutarate <=> 4-Methyl-2-oxopentanoate + L-Glutamate (R01090, EC 2.6.1.42). Catalysed by branched-chain amino acid aminotransferase: AB6B39_10425.
Butanoyl-CoA <=> Crotonoyl-CoA. Butanoyl-CoA + FAD <=> FADH2 + Crotonoyl-CoA (R01175, EC 1.3.8.7). Catalysed by acyl-CoA dehydrogenase: AB6B39_12980.
Apo-[acyl-carrier protein] <=> Acyl-carrier protein. CoA + Apo-[acyl-carrier protein] <=> Adenosine 3',5'-bisphosphate + Acyl-carrier protein (R01625, EC 2.7.8.7). Catalysed by holo-[acyl-carrier protein] synthase: acpS (AB6B39_11435).
Prunasin <=> Mandelonitrile. Prunasin + H2O <=> Mandelonitrile + D-Glucose (R02558, EC 3.2.1.21). Catalysed by beta-glucosidase: AB6B39_05135.
(R,R)-Butane-2,3-diol <=> (R)-Acetoin. (R,R)-Butane-2,3-diol + NAD+ <=> (R)-Acetoin + NADH + H+ (R02946, EC 1.1.1.4). Catalysed by meso-butanediol dehydrogenase / (S,S)-butanediol dehydrogenase / diacetyl reductase: AB6B39_11600.
Prunasin <=> Amygdalin. Prunasin + D-Glucose <=> Amygdalin + H2O (R02985, EC 3.2.1.21). Catalysed by beta-glucosidase: AB6B39_05135.
(S)-3-Hydroxybutanoyl-CoA <=> Crotonoyl-CoA. (S)-3-Hydroxybutanoyl-CoA <=> Crotonoyl-CoA + H2O (R03026, EC 4.2.1.17). Catalysed by enoyl-CoA hydratase: AB6B39_15385.
(S)-2-Methylbutanoyl-CoA <=> 2-Methylbut-2-enoyl-CoA. (S)-2-Methylbutanoyl-CoA + Acceptor <=> 2-Methylbut-2-enoyl-CoA + Reduced acceptor (R03172, EC 1.3.8.7). Catalysed by acyl-CoA dehydrogenase: AB6B39_12980.
(S,S)-Butane-2,3-diol <=> (S)-Acetoin. (S,S)-Butane-2,3-diol + NAD+ <=> (S)-Acetoin + NADH + H+ (R03707, EC 1.1.1.76). Catalysed by meso-butanediol dehydrogenase / (S,S)-butanediol dehydrogenase / diacetyl reductase: AB6B39_11600.
5-Phosphoribosylamine <=> 5'-Phosphoribosylglycinamide. ATP + 5-Phosphoribosylamine + Glycine <=> ADP + Orthophosphate + 5'-Phosphoribosylglycinamide (R04144, EC 6.3.4.13). Catalysed by phosphoribosylamine---glycine ligase: purD (AB6B39_13895).
5'-Phosphoribosylglycinamide <=> 5'-Phosphoribosyl-N-formylglycinamide. 10-Formyltetrahydrofolate + 5'-Phosphoribosylglycinamide <=> Tetrahydrofolate + 5'-Phosphoribosyl-N-formylglycinamide (R04325, EC 2.1.2.2). Catalysed by phosphoribosylglycinamide formyltransferase 1: purN (AB6B39_13800).
5'-Phosphoribosyl-N-formylglycinamide <=> 2-(Formamido)-N1-(5'-phosphoribosyl)acetamidine. ATP + 5'-Phosphoribosyl-N-formylglycinamide + L-Glutamine + H2O <=> ADP + Orthophosphate + 2-(Formamido)-N1-(5'-phosphoribosyl)acetamidine + L-Glutamate (R04463, EC 6.3.5.3). Catalysed by phosphoribosylformylglycinamidine synthase subunit PurS: purS (AB6B39_11235); phosphoribosylformylglycinamidine synthase subunit PurQ / glutaminase: purQ; phosphoribosylformylglycinamidine synthase subunit PurL: purL (AB6B39_11245).
2-(Formamido)-N1-(5'-phosphoribosyl)acetamidine <=> Aminoimidazole ribotide. ATP + 2-(Formamido)-N1-(5'-phosphoribosyl)acetamidine <=> ADP + Orthophosphate + Aminoimidazole ribotide (R04208, EC 6.3.3.1). Catalysed by phosphoribosylformylglycinamidine cyclo-ligase: purM (AB6B39_13795).
Aminoimidazole ribotide <=> 5-Carboxyamino-1-(5-phospho-D-ribosyl)imidazole. ATP + Aminoimidazole ribotide + HCO3- <=> ADP + Orthophosphate + 5-Carboxyamino-1-(5-phospho-D-ribosyl)imidazole (R07404, EC 6.3.4.18). Catalysed by 5-(carboxyamino)imidazole ribonucleotide synthase: AB6B39_14200.
5-Carboxyamino-1-(5-phospho-D-ribosyl)imidazole <=> 1-(5-Phospho-D-ribosyl)-5-amino-4-imidazolecarboxylate (R07405, EC 5.4.99.18). Catalysed by 5-(carboxyamino)imidazole ribonucleotide mutase: purE (AB6B39_14195).
1-(5-Phospho-D-ribosyl)-5-amino-4-imidazolecarboxylate <=> 1-(5'-Phosphoribosyl)-5-amino-4-(N-succinocarboxamide)-imidazole. ATP + 1-(5-Phospho-D-ribosyl)-5-amino-4-imidazolecarboxylate + L-Aspartate <=> ADP + Orthophosphate + 1-(5'-Phosphoribosyl)-5-amino-4-(N-succinocarboxamide)-imidazole (R04591, EC 6.3.2.6). Catalysed by phosphoribosylaminoimidazole-succinocarboxamide synthase: purC (AB6B39_11230).
1-(5'-Phosphoribosyl)-5-amino-4-(N-succinocarboxamide)-imidazole <=> 1-(5'-Phosphoribosyl)-5-amino-4-imidazolecarboxamide. 1-(5'-Phosphoribosyl)-5-amino-4-(N-succinocarboxamide)-imidazole <=> Fumarate + 1-(5'-Phosphoribosyl)-5-amino-4-imidazolecarboxamide (R04559, EC 4.3.2.2). Catalysed by adenylosuccinate lyase: purB (AB6B39_08410).
1-(5'-Phosphoribosyl)-5-amino-4-imidazolecarboxamide <=> 1-(5'-Phosphoribosyl)-5-formamido-4-imidazolecarboxamide. 10-Formyltetrahydrofolate + 1-(5'-Phosphoribosyl)-5-amino-4-imidazolecarboxamide <=> Tetrahydrofolate + 1-(5'-Phosphoribosyl)-5-formamido-4-imidazolecarboxamide (R04560, EC 2.1.2.3). Catalysed by phosphoribosylaminoimidazolecarboxamide formyltransferase / IMP cyclohydrolase: purH.
(2S,3S)-3-Hydroxy-2-methylbutanoyl-CoA <=> 2-Methylbut-2-enoyl-CoA. (2S,3S)-3-Hydroxy-2-methylbutanoyl-CoA <=> 2-Methylbut-2-enoyl-CoA + H2O (R04204, EC 4.2.1.17). Catalysed by enoyl-CoA hydratase: AB6B39_15385.
2-Octaprenyl-6-methoxy-1,4-benzoquinone <=> 2-Octaprenyl-3-methyl-6-methoxy-1,4-benzoquinone. 2-Octaprenyl-6-methoxy-1,4-benzoquinone + S-Adenosyl-L-methionine <=> 2-Octaprenyl-3-methyl-6-methoxy-1,4-benzoquinone + S-Adenosyl-L-homocysteine (R04990). Catalysed by demethylmenaquinone methyltransferase / 2-methoxy-6-polyprenyl-1,4-benzoquinol methylase: ubiE.
2-Octaprenyl-3-methyl-5-hydroxy-6-methoxy-1,4-benzoquinone <=> Ubiquinone-8. 2-Octaprenyl-3-methyl-5-hydroxy-6-methoxy-1,4-benzoquinone + S-Adenosyl-L-methionine <=> Ubiquinone-8 + S-Adenosyl-L-homocysteine (R05614, EC 2.1.1.64). Catalysed by 2-polyprenyl-6-hydroxyphenyl methylase / 3-demethylubiquinone-9 3-methyltransferase: ubiG.
meso-2,3-Butanediol <=> (R)-Acetoin. meso-2,3-Butanediol + NAD+ <=> (R)-Acetoin + NADH + H+ (R10505, EC 1.1.1.-). Catalysed by meso-butanediol dehydrogenase / (S,S)-butanediol dehydrogenase / diacetyl reductase: AB6B39_11600.
UDP-glucose <=> D-Glucose 1-phosphate. UTP + D-Glucose 1-phosphate <=> Diphosphate + UDP-glucose (R00289, EC 2.7.7.9). Catalysed by UTP--glucose-1-phosphate uridylyltransferase: galU (AB6B39_05860).
alpha,alpha'-Trehalose 6-phosphate <=> alpha,alpha-Trehalose. alpha,alpha'-Trehalose 6-phosphate + H2O <=> alpha,alpha-Trehalose + Orthophosphate (R02778, EC 3.1.3.12). Catalysed by trehalose 6-phosphate phosphatase: otsB (AB6B39_12505).
Enzyme N6-(dihydrolipoyl)lysine + NAD+ <=> Enzyme N6-(lipoyl)lysine + NADH + H+ (R07618, EC 1.8.1.4). Catalysed by dihydrolipoyl dehydrogenase: lpdA.

[Other genes on the map]
ppdK (AB6B39_10800): pyruvate, orthophosphate dikinase [K01006; EC 2.7.9.1]
plsX (AB6B39_09195): phosphate acyltransferase [K03621; EC 2.3.1.274]

The pathway described above: Biosynthesis of secondary metabolites - Algimonas porphyrae
KEGG pathway apop01110

[Modules complete in this genome]
Valine/isoleucine biosynthesis, pyruvate => valine / 2-oxobutanoate => isoleucine (M00019)
Cysteine biosynthesis, serine => cysteine (M00021)
Shikimate pathway, phosphoenolpyruvate + erythrose-4P => chorismate (M00022)
Tryptophan biosynthesis, chorismate => tryptophan (M00023)
Glyoxylate cycle (M00012)
Pantothenate biosynthesis, valine/L-aspartate => pantothenate (M00119)
Leucine biosynthesis, 2-oxoisovalerate => 2-oxoisocaproate (M00432)
dTDP-L-Rha biosynthesis, Glc-1P => dTDP-L-Rha (M00793)
